Lysine metabolism in Salmonella enterica subsp enterica serovar Enteritidis str 20037
Subsystem of AGORA2 Salmonella enterica subsp enterica serovar Enteritidis str 20037, a genome-scale metabolic model of Salmonella enterica subsp enterica serovar Enteritidis str 20037, version 2.01. It holds 19 reactions and 23 genes.

1. 2-oxodipate:lipoamide 2-oxidoreductase(decarboxylating and acceptor-succinylating) (2OXOADOX)
   2-oxoadipate(2-) + CoA + NAD+ → CO2 + glutaryl-CoA(5-) + NADH  (cytosol)
   Genes: WP_000972965.1

2. Lysine biosynthesis AAA pathway 2/AcetylCoA to Lysine (ACCOALYS2)
   N2-Acetyl-L-aminoadipyl-delta-phosphate + NADPH → N2-Acetyl-L-aminoadipate semialdehyde + NADP+ + phosphate  (cytosol)
   Genes: WP_001289141.1 or WP_000799940.1 or SE20037_RS43170

3. N2-(D-1-carboxylethyl)-L-lysine:NADP+ oxidoreductase (L-lysine-forming) (CELYSOR)
   H2O + Lysopine + NADP+ ⇌ H+ + L-lysine + NADPH + Pyruvate  (cytosol)
   Genes: WP_000412192.1 or SE20037_RS47035

4. Lysine 2,3-aminomutase (EC 5.4.3.2) (LYSAM)
   L-lysine ⇌ (3S)-3,6-Diaminohexanoate  (cytosol)
   Genes: SE20037_RS27275

5. lysine decarboxylase (LYSDC), EC 4.1.1.18
   H+ + L-lysine → 1,5-Diaminopentane + CO2  (cytosol)
   Genes: (WP_001278580.1 or WP_000978691.1) or SE20037_RS37405 or SE20037_RS35975

6. Cadaverine aminotranferase (DAPAT)
   1,5-Diaminopentane + 2-Oxoglutarate → L-glutamate + H2O + H+ + Piperideine  (cytosol)

7. 5-aminopentanoate:2-oxoglutarate aminotransferase (APTNAT), EC 2.6.1.48
   5-Aminopentanoate + 2-Oxoglutarate ⇌ L-glutamate + 5-Oxopentanoate  (cytosol)

8. succinyldiaminopimelate transaminase (SDPTA), EC 2.6.1.17
   2-Oxoglutarate + N-Succinyl-LL-2,6-diaminoheptanedioate ⇌ L-glutamate + N-Succinyl-2-L-amino-6-oxoheptanedioate  (cytosol)
   Genes: 696864.3.3326_8.peg

9. glutarate-semialdehyde:NAD+ oxidoreductase (OXPTNDH), EC 1.2.1.20
   H2O + NAD+ + 5-Oxopentanoate ⇌ Glutarate + 2 H+ + NADH  (cytosol)

10. glutaryl-CoA synthetase (GLCOAS), EC 6.2.1.6
   ATP + CoA + Glutarate → ADP + glutaryl-CoA(5-) + phosphate  (cytosol)

11. Piperideine dehydrogenase (PPRDNDH), EC 1.5.1
   2 H2O + NAD+ + Piperideine → 5-Aminopentanoate + H+ + NADH  (cytosol)

12. Lysine racemase (LYSR)
   L-lysine ⇌ D-lysine  (cytosol)
   Genes: SE20037_RS41755 or SE20037_RS32340

13. 4-hydroxy-tetrahydrodipicolinate synthase (4HTHDS)
   L-Aspartate 4-semialdehyde + Pyruvate ⇌ 4-hydroxy-tetrahydrodipicolinate + H2O + H+  (cytosol)
   Genes: 696864.3.1687.peg

14. 4-hydroxy-tetrahydrodipicolinate reductase (4HTHDR)
   4-hydroxy-tetrahydrodipicolinate + H+ + NADH ⇌ H2O + NAD+ + 2,3,4,5-Tetrahydrodipicolinate  (cytosol)
   Genes: 696864.3.4636.peg

15. tetrahydrodipicolinate succinylase (THDPS), EC 2.3.1.117
   H2O + Succinyl-CoA + 2,3,4,5-Tetrahydrodipicolinate → CoA + N-Succinyl-2-L-amino-6-oxoheptanedioate  (cytosol)
   Genes: 696864.3.2294.peg

16. N-acetyl-L,L-diaminopimelate deacetylase (DAPDA), EC 3.5.1.47
   H2O + N6-Acetyl-LL-2,6-diaminoheptanedioate ⇌ LL-2,6-Diaminoheptanedioate + Acetate  (cytosol)
   Genes: 696864.3.3474_17.peg

17. diaminopimelate epimerase (DAPE), EC 5.1.1.7
   LL-2,6-Diaminoheptanedioate ⇌ meso-2,6-Diaminoheptanedioate  (cytosol)
   Genes: SE20037_RS41585 or WP_001160671.1

18. diaminopimelate decarboxylase (DAPDC), EC 4.1.1.20
   meso-2,6-Diaminoheptanedioate + H+ → CO2 + L-lysine  (cytosol)
   Genes: 696864.3.1452_21.peg or 696864.3.3116_21.peg

19. succinyl-diaminopimelate desuccinylase (SDPDS), EC 3.5.1.18
   H2O + N-Succinyl-LL-2,6-diaminoheptanedioate → LL-2,6-Diaminoheptanedioate + Succinate  (cytosol)
   Genes: 696864.3.1681.peg

Genes: WP_000972965.1, 696864.3.4636.peg, 696864.3.1687.peg, WP_001289141.1, WP_000799940.1, SE20037_RS43170, WP_000412192.1, SE20037_RS47035, 696864.3.3474_17.peg, 696864.3.1452_21.peg, 696864.3.3116_21.peg, SE20037_RS41585, WP_001160671.1, SE20037_RS27275, WP_001278580.1, WP_000978691.1, SE20037_RS37405, SE20037_RS35975, SE20037_RS41755, SE20037_RS32340, 696864.3.1681.peg, 696864.3.3326_8.peg, 696864.3.2294.peg